One subsystem of AGORA2 Bacteroides fragilis CL07T12C05, a genome-scale metabolic model of Bacteroides fragilis CL07T12C05, version 2.01: 587 reactions (part 3 of 3).

390. Morphine 6-Glucuronide diffusion extracellular to periplasm
   Morphine 6-Glucuronide [extracellular space] <=> Morphine 6-Glucuronide [periplasm]

391. Morphine diffusion extracellular to periplasm
   Morphine [extracellular space] <=> Morphine [periplasm]

392. Metronidazole Beta-D-Glucuronide diffusion extracellular to periplasm
   Metronidazole Beta-D-Glucuronide [extracellular space] <=> Metronidazole Beta-D-Glucuronide [periplasm]

393. Metronidazole diffusion extracellular to periplasm
   Metronidazole [extracellular space] <=> Metronidazole [periplasm]

394. Sodium diffusion extracellular to periplasm
   Sodium [extracellular space] <=> Sodium [periplasm]

395. Sodium Proton Antiporter (H:Na Is 1:1), periplasmatic
   H+ [periplasm] + Sodium [cytosol] <=> H+ [cytosol] + Sodium [periplasm]

396. Transport of Ammonium ion, periplasmatic
   Ammonium [periplasm] <=> Ammonium [cytosol]

397. Ammonium diffusion extracellular to periplasm
   Ammonium [extracellular space] <=> Ammonium [periplasm]

398. Nitrite diffusion extracellular to periplasm
   Nitrite [extracellular space] <=> Nitrite [periplasm]

399. Nisoldipine (M5) Glucuronide diffusion extracellular to periplasm
   Nisoldipine (M5) Glucuronide [extracellular space] <=> Nisoldipine (M5) Glucuronide [periplasm]

400. Nisoldipine (M5) diffusion extracellular to periplasm
   Nisoldipine (M5) [extracellular space] <=> Nisoldipine (M5) [periplasm]

401. Norverapamil Glucuronide diffusion extracellular to periplasm
   Norverapamil Glucuronide [extracellular space] <=> Norverapamil Glucuronide [periplasm]

402. Norverapamil diffusion extracellular to periplasm
   Norverapamil [extracellular space] <=> Norverapamil [periplasm]

403. N-Hydroxylated Phenacetin Glucuronide diffusion extracellular to periplasm
   N-Hydroxylated Phenacetin Glucuronide [extracellular space] <=> N-Hydroxylated Phenacetin Glucuronide [periplasm]

404. N-Hydroxylated Phenacetin diffusion extracellular to periplasm
   N-Hydroxylated Phenacetin [extracellular space] <=> N-Hydroxylated Phenacetin [periplasm]

405. O2 transport in via diffusion, periplasmatic
   O2 [periplasm] => O2 [cytosol]

406. O2 diffusion extracellular to periplasm
   O2 [extracellular space] <=> O2 [periplasm]

407. O-Desmethylepigalantamine Glucuronide diffusion extracellular to periplasm
   O-Desmethylepigalantamine Glucuronide [extracellular space] <=> O-Desmethylepigalantamine Glucuronide [periplasm]

408. O-Desmethylepigalantamine diffusion extracellular to periplasm
   O-Desmethylepigalantamine [extracellular space] <=> O-Desmethylepigalantamine [periplasm]

409. O-Desmethylgalantamine Glucuronide diffusion extracellular to periplasm
   O-Desmethylgalantamine Glucuronide [extracellular space] <=> O-Desmethylgalantamine Glucuronide [periplasm]

410. O-Desmethylgalantamine diffusion extracellular to periplasm
   O-Desmethylgalantamine [extracellular space] <=> O-Desmethylgalantamine [periplasm]

411. Etravarine Monohydroxylated Glucuronide (M7) diffusion extracellular to periplasm
   Etravarine Monohydroxylated Glucuronide (M7) [extracellular space] <=> Etravarine Monohydroxylated Glucuronide (M7) [periplasm]

412. Etravarine Monohydroxylated (M1, M2, M3) diffusion extracellular to periplasm
   Etravarine Monohydroxylated (M1, M2, M3) [extracellular space] <=> Etravarine Monohydroxylated (M1, M2, M3) [periplasm]

413. Phenobarbital O-Glucuronide diffusion extracellular to periplasm
   Phenobarbital O-Glucuronide [extracellular space] <=> Phenobarbital O-Glucuronide [periplasm]

414. P-Hydroxyphenobarbital diffusion extracellular to periplasm
   P-Hydroxyphenobarbital [extracellular space] <=> P-Hydroxyphenobarbital [periplasm]

415. phenylacetate diffusion extracellular to periplasm
   phenylacetate [extracellular space] <=> phenylacetate [periplasm]

416. phenylacetate transport in via proton symporter, periplasmatic
   H+ [periplasm] + phenylacetate [periplasm] <=> H+ [cytosol] + phenylacetate [cytosol]

417. Lead diffusion extracellular to periplasm
   Lead [extracellular space] <=> Lead [periplasm]

418. Lead (Pb+2) ABC transporter, periplasmatic
   ATP [cytosol] + H2O [cytosol] + Lead [cytosol] => ADP [cytosol] + H+ [cytosol] + Lead [periplasm] + phosphate [cytosol]

419. p-Cresol diffusion extracellular to periplasm
   p-Cresol [extracellular space] <=> p-Cresol [periplasm]

420. p-cresol transport via proton symport, periplasmatic
   H+ [periplasm] + p-Cresol [periplasm] <=> H+ [cytosol] + p-Cresol [cytosol]

421. Protoheme diffusion extracellular to periplasm
   Protoheme [extracellular space] <=> Protoheme [periplasm]

422. Heme transport via ABC system, periplasmatic
   ATP [cytosol] + H2O [cytosol] + Protoheme [periplasm] => ADP [cytosol] + H+ [cytosol] + Protoheme [cytosol] + phosphate [cytosol]

423. L-phenylalanine diffusion extracellular to periplasm
   L-phenylalanine [extracellular space] <=> L-phenylalanine [periplasm]

424. L-phenylalanine reversible transport via proton symport, periplasmatic
   H+ [periplasm] + L-phenylalanine [periplasm] <=> H+ [cytosol] + L-phenylalanine [cytosol]

425. 3-(3-Hydroxyphenyl)Propionate Glucuronide diffusion extracellular to periplasm
   3-(3-Hydroxyphenyl)Propionate Glucuronide [extracellular space] <=> 3-(3-Hydroxyphenyl)Propionate Glucuronide [periplasm]

426. p-hydroxyphenylpropionic acid diffusion extracellular to periplasm
   p-hydroxyphenylpropionic acid [extracellular space] <=> p-hydroxyphenylpropionic acid [periplasm]

427. Phenacetin Glucuronide diffusion extracellular to periplasm
   Phenacetin Glucuronide [extracellular space] <=> Phenacetin Glucuronide [periplasm]

428. Pimelate diffusion extracellular to periplasm
   Pimelate [extracellular space] <=> Pimelate [periplasm]

429. pimelate transport via diffusion, reversible, periplasmatic
   Pimelate [periplasm] <=> Pimelate [cytosol]

430. phosphate transport via ABC system, periplasmatic
   ATP [cytosol] + H2O [cytosol] + phosphate [periplasm] => ADP [cytosol] + H+ [cytosol] + 2 phosphate [cytosol]

431. PIt6b irreversible, periplasmatic
   H+ [periplasm] + phosphate [periplasm] => H+ [cytosol] + phosphate [cytosol]

432. PIt7ir, periplasmatic
   3 Sodium [periplasm] + phosphate [periplasm] => 3 Sodium [cytosol] + phosphate [cytosol]

433. hydrogenphosphate diffusion extracellular to periplasm
   phosphate [extracellular space] <=> phosphate [periplasm]

434. Propionate transport via proton symport reversible, periplasmatic
   H+ [cytosol] + Propionate [cytosol] <=> H+ [periplasm] + Propionate [periplasm]

435. propionate diffusion extracellular to periplasm
   Propionate [extracellular space] <=> Propionate [periplasm]

436. Diphosphate export via proton symport, periplasmatic
   H+ [cytosol] + Diphosphate [cytosol] => H+ [periplasm] + Diphosphate [periplasm]

437. Diphosphate diffusion extracellular to periplasm
   Diphosphate [extracellular space] <=> Diphosphate [periplasm]

438. Probenecid Acyl Beta-D-Glucuronide diffusion extracellular to periplasm
   Probenecid Acyl Beta-D-Glucuronide [extracellular space] <=> Probenecid Acyl Beta-D-Glucuronide [periplasm]

439. Probenecid diffusion extracellular to periplasm
   Probenecid [extracellular space] <=> Probenecid [periplasm]

440. Prontosil Glucuronide diffusion extracellular to periplasm
   Prontosil Glucuronide [extracellular space] <=> Prontosil Glucuronide [periplasm]

441. Prontosil diffusion extracellular to periplasm
   Prontosil [extracellular space] <=> Prontosil [periplasm]

442. Propranolol Glucuronide diffusion extracellular to periplasm
   Propranolol Glucuronide [extracellular space] <=> Propranolol Glucuronide [periplasm]

443. Propranolol diffusion extracellular to periplasm
   Propranolol [extracellular space] <=> Propranolol [periplasm]

444. L-proline diffusion extracellular to periplasm
   L-proline [extracellular space] <=> L-proline [periplasm]

445. proline transporter, periplasmatic
   Sodium [periplasm] + L-proline [periplasm] <=> Sodium [cytosol] + L-proline [cytosol]

446. Paroxetine Mii Glucuronide diffusion extracellular to periplasm
   Paroxetine Mii Glucuronide [extracellular space] <=> Paroxetine Mii Glucuronide [periplasm]

447. Paroxetine Mii diffusion extracellular to periplasm
   Paroxetine Mii [extracellular space] <=> Paroxetine Mii [periplasm]

448. Paroxetine Mi Glucuronide diffusion extracellular to periplasm
   Paroxetine Mi Glucuronide [extracellular space] <=> Paroxetine Mi Glucuronide [periplasm]

449. Paroxetine Mi diffusion extracellular to periplasm
   Paroxetine Mi [extracellular space] <=> Paroxetine Mi [periplasm]

450. Putrescine diffusion extracellular to periplasm
   Putrescine [extracellular space] <=> Putrescine [periplasm]

451. Putrescine-ABC transport, periplasmatic, EC 3.6.3.31
   ATP [cytosol] + H2O [cytosol] + Putrescine [periplasm] => ADP [cytosol] + H+ [cytosol] + phosphate [cytosol] + Putrescine [cytosol]

452. putrescine excretion (cytosol to extracellular), periplasmatic
   Putrescine [cytosol] => Putrescine [periplasm]

453. pitavastatin-glucuronide diffusion extracellular to periplasm
   pitavastatin-glucuronide [extracellular space] <=> pitavastatin-glucuronide [periplasm]

454. pitavastatin diffusion extracellular to periplasm
   pitavastatin [extracellular space] <=> pitavastatin [periplasm]

455. pravastatin glucuronide diffusion extracellular to periplasm
   pravastatin glucuronide [extracellular space] <=> pravastatin glucuronide [periplasm]

456. pravastatin diffusion extracellular to periplasm
   pravastatin [extracellular space] <=> pravastatin [periplasm]

457. Lactam N-Glucuronide Of R406 diffusion extracellular to periplasm
   Lactam N-Glucuronide Of R406 [extracellular space] <=> Lactam N-Glucuronide Of R406 [periplasm]

458. R406 diffusion extracellular to periplasm
   R406 [extracellular space] <=> R406 [periplasm]

459. Glucuronide R529 diffusion extracellular to periplasm
   Glucuronide R529 [extracellular space] <=> Glucuronide R529 [periplasm]

460. R529 diffusion extracellular to periplasm
   R529 [extracellular space] <=> R529 [periplasm]

461. R788 (Fostamatinib) diffusion extracellular to periplasm
   R788 (Fostamatinib) [extracellular space] <=> R788 (Fostamatinib) [periplasm]

462. Raffinose diffusion extracellular to periplasm
   Raffinose [extracellular space] <=> Raffinose [periplasm]

463. raffinose transport via ABC system (import), periplasmatic
   ATP [cytosol] + H2O [cytosol] + Raffinose [periplasm] => ADP [cytosol] + H+ [cytosol] + phosphate [cytosol] + Raffinose [cytosol]

464. regorafenib-N-?î?Ö-glucuronide diffusion extracellular to periplasm
   regorafenib-N-ß-glucuronide [extracellular space] <=> regorafenib-N-ß-glucuronide [periplasm]

465. Regorafenib diffusion extracellular to periplasm
   Regorafenib [extracellular space] <=> Regorafenib [periplasm]

466. Repaglinide Acyl-Beta-D-Glucuronide diffusion extracellular to periplasm
   Repaglinide Acyl-Beta-D-Glucuronide [extracellular space] <=> Repaglinide Acyl-Beta-D-Glucuronide [periplasm]

467. Repaglinide diffusion extracellular to periplasm
   Repaglinide [extracellular space] <=> Repaglinide [periplasm]

468. SKF 104557 Carbamyl Glucuronide diffusion extracellular to periplasm
   SKF 104557 Carbamyl Glucuronide [extracellular space] <=> SKF 104557 Carbamyl Glucuronide [periplasm]

469. SKF 104557  (N-Despropyl Ropinirole) diffusion extracellular to periplasm
   SKF 104557 (N-Despropyl Ropinirole) [extracellular space] <=> SKF 104557 (N-Despropyl Ropinirole) [periplasm]

470. SKF 96990 Glucuronide diffusion extracellular to periplasm
   SKF 96990 Glucuronide [extracellular space] <=> SKF 96990 Glucuronide [periplasm]

471. SKF 96990 diffusion extracellular to periplasm
   SKF 96990 [extracellular space] <=> SKF 96990 [periplasm]

472. SKF 89124 Glucuronide diffusion extracellular to periplasm
   SKF 89124 Glucuronide [extracellular space] <=> SKF 89124 Glucuronide [periplasm]

473. Hydroxy Ropinirole diffusion extracellular to periplasm
   Hydroxy Ropinirole [extracellular space] <=> Hydroxy Ropinirole [periplasm]

474. rosuvastatin-glucuronide diffusion extracellular to periplasm
   rosuvastatin-glucuronide [extracellular space] <=> rosuvastatin-glucuronide [periplasm]

475. rosuvastatin diffusion extracellular to periplasm
   rosuvastatin [extracellular space] <=> rosuvastatin [periplasm]

476. R-6-Hydroxywarfarin Glucuronate diffusion extracellular to periplasm
   R-6-Hydroxywarfarin Glucuronate [extracellular space] <=> R-6-Hydroxywarfarin Glucuronate [periplasm]

477. R-6-Hydroxywarfarin diffusion extracellular to periplasm
   R-6-Hydroxywarfarin [extracellular space] <=> R-6-Hydroxywarfarin [periplasm]

478. R-7-Hydroxy Warfarin Glucuronate diffusion extracellular to periplasm
   R-7-Hydroxy Warfarin Glucuronate [extracellular space] <=> R-7-Hydroxy Warfarin Glucuronate [periplasm]

479. R-7-Hydroxywarfarin diffusion extracellular to periplasm
   R-7-Hydroxywarfarin [extracellular space] <=> R-7-Hydroxywarfarin [periplasm]

480. R-8-Hydroxywarfarin Glucuronate diffusion extracellular to periplasm
   R-8-Hydroxywarfarin Glucuronate [extracellular space] <=> R-8-Hydroxywarfarin Glucuronate [periplasm]

481. R-8-Hydroxywarfarin diffusion extracellular to periplasm
   R-8-Hydroxywarfarin [extracellular space] <=> R-8-Hydroxywarfarin [periplasm]

482. Sb-611855 (Intermediate Of M3) diffusion extracellular to periplasm
   Sb-611855 (Intermediate Of M3) [extracellular space] <=> Sb-611855 (Intermediate Of M3) [periplasm]

483. Sb_Y (Intermediate Of M4) diffusion extracellular to periplasm
   Sb_Y (Intermediate Of M4) [extracellular space] <=> Sb_Y (Intermediate Of M4) [periplasm]

484. SCH 488128 diffusion extracellular to periplasm
   SCH 488128 [extracellular space] <=> SCH 488128 [periplasm]

485. SCH 57871 Glucuronide diffusion extracellular to periplasm
   SCH 57871 Glucuronide [extracellular space] <=> SCH 57871 Glucuronide [periplasm]

486. SCH 57871 diffusion extracellular to periplasm
   SCH 57871 [extracellular space] <=> SCH 57871 [periplasm]

487. L-serine diffusion extracellular to periplasm
   L-serine [extracellular space] <=> L-serine [periplasm]

488. L-serine reversible transport via proton symport, periplasmatic
   H+ [periplasm] + L-serine [periplasm] <=> H+ [cytosol] + L-serine [cytosol]

489. Nw 1689 Acyl Glucuronide diffusion extracellular to periplasm
   Nw 1689 Acyl Glucuronide [extracellular space] <=> Nw 1689 Acyl Glucuronide [periplasm]

490. Nw 1689 (N-Dealkylated Safinamide) diffusion extracellular to periplasm
   Nw 1689 (N-Dealkylated Safinamide) [extracellular space] <=> Nw 1689 (N-Dealkylated Safinamide) [periplasm]

491. Sulfathiazole Glucuronide diffusion extracellular to periplasm
   Sulfathiazole Glucuronide [extracellular space] <=> Sulfathiazole Glucuronide [periplasm]

492. Sulfathiazole diffusion extracellular to periplasm
   Sulfathiazole [extracellular space] <=> Sulfathiazole [periplasm]

493. Siroheme diffusion extracellular to periplasm
   Siroheme [extracellular space] <=> Siroheme [periplasm]

494. Siroheme transport via ABC system, periplasmatic
   ATP [cytosol] + H2O [cytosol] + Siroheme [periplasm] => ADP [cytosol] + H+ [cytosol] + phosphate [cytosol] + Siroheme [cytosol]

495. simvastatin-acyl-glucuronide diffusion extracellular to periplasm
   simvastatin-acyl-glucuronide [extracellular space] <=> simvastatin-acyl-glucuronide [periplasm]

496. 2-Sulfamoylacetylphenol Glucuronide diffusion extracellular to periplasm
   2-Sulfamoylacetylphenol Glucuronide [extracellular space] <=> 2-Sulfamoylacetylphenol Glucuronide [periplasm]

497. 2-Sulfamoylacetylphenol diffusion extracellular to periplasm
   2-Sulfamoylacetylphenol [extracellular space] <=> 2-Sulfamoylacetylphenol [periplasm]

498. simvastatin dihydroxy acid form diffusion extracellular to periplasm
   simvastatin dihydroxy acid form [extracellular space] <=> simvastatin dihydroxy acid form [periplasm]

499. SN38 glucuronide diffusion extracellular to periplasm
   SN38 glucuronide [extracellular space] <=> SN38 glucuronide [periplasm]

500. SN-38 diffusion extracellular to periplasm
   SN-38 [extracellular space] <=> SN-38 [periplasm]

501. sulfate diffusion extracellular to periplasm
   sulfate [extracellular space] <=> sulfate [periplasm]

502. sulfate transport in via proton symport, periplasmatic
   H+ [periplasm] + sulfate [periplasm] <=> H+ [cytosol] + sulfate [cytosol]

503. Spermidine diffusion extracellular to periplasm
   Spermidine [extracellular space] <=> Spermidine [periplasm]

504. spermidine transport via ABC system, periplasmatic, EC 3.6.3.31
   ATP [cytosol] + H2O [cytosol] + Spermidine [periplasm] => ADP [cytosol] + H+ [cytosol] + phosphate [cytosol] + Spermidine [cytosol]

505. Sulfinpyrazone Glucuronide diffusion extracellular to periplasm
   Sulfinpyrazone Glucuronide [extracellular space] <=> Sulfinpyrazone Glucuronide [periplasm]

506. Sulfinpyrazone Sulfone Glucuronide diffusion extracellular to periplasm
   Sulfinpyrazone Sulfone Glucuronide [extracellular space] <=> Sulfinpyrazone Sulfone Glucuronide [periplasm]

507. Sulfinpyrazone Sulfone diffusion extracellular to periplasm
   Sulfinpyrazone Sulfone [extracellular space] <=> Sulfinpyrazone Sulfone [periplasm]

508. Sulfinpyrazone diffusion extracellular to periplasm
   Sulfinpyrazone [extracellular space] <=> Sulfinpyrazone [periplasm]

509. Sorivudine diffusion extracellular to periplasm
   Sorivudine [extracellular space] <=> Sorivudine [periplasm]

510. Sorivudine transport in via proton symport, periplasmatic
   H+ [periplasm] + Sorivudine [periplasm] => H+ [cytosol] + Sorivudine [cytosol]

511. Sitagliptin M3 (Ether Glucuronide Conjugate Of A Hydroxylated Derivative) diffusion extracellular to periplasm
   Sitagliptin M3 (Ether Glucuronide Conjugate Of A Hydroxylated Derivative) [extracellular space] <=> Sitagliptin M3 (Ether Glucuronide Conjugate Of A Hydroxylated Derivative) [periplasm]

512. Sitagliptin M4 (N-Carbomyl Glucuronide Conjugate) diffusion extracellular to periplasm
   Sitagliptin M4 (N-Carbomyl Glucuronide Conjugate) [extracellular space] <=> Sitagliptin M4 (N-Carbomyl Glucuronide Conjugate) [periplasm]

513. Sitagliptin diffusion extracellular to periplasm
   Sitagliptin [extracellular space] <=> Sitagliptin [periplasm]

514. starch, structure 1 (1,6-{7[1,4-Glc], 4[1,4-Glc]}) diffusion extracellular to periplasm
   starch, structure 1 (1,6-{7[1,4-Glc], 4[1,4-Glc]}) [extracellular space] <=> starch, structure 1 (1,6-{7[1,4-Glc], 4[1,4-Glc]}) [periplasm]

515. starch, structure 2 (1,6-{2[1,4-Glc], [1,4-Glc]}) diffusion extracellular to periplasm
   starch, structure 2 (1,6-{2[1,4-Glc], [1,4-Glc]}) [extracellular space] <=> starch, structure 2 (1,6-{2[1,4-Glc], [1,4-Glc]}) [periplasm]

516. Stachyose diffusion extracellular to periplasm
   Stachyose [extracellular space] <=> Stachyose [periplasm]

517. stachyose transport via ABC system (import), periplasmatic
   ATP [cytosol] + H2O [cytosol] + Stachyose [periplasm] => ADP [cytosol] + H+ [cytosol] + phosphate [cytosol] + Stachyose [cytosol]

518. Succinate diffusion extracellular to periplasm
   Succinate [extracellular space] <=> Succinate [periplasm]

519. succinate transport via proton symport, periplasmatic
   H+ [periplasm] + Succinate [periplasm] <=> H+ [cytosol] + Succinate [cytosol]

520. Sucrose diffusion extracellular to periplasm
   Sucrose [extracellular space] <=> Sucrose [periplasm]

521. sucrose transport in via proton symport, periplasmatic
   H+ [periplasm] + Sucrose [periplasm] => H+ [cytosol] + Sucrose [cytosol]

522. S-4-Hydroxywarfarin Glucuronate diffusion extracellular to periplasm
   S-4-Hydroxywarfarin Glucuronate [extracellular space] <=> S-4-Hydroxywarfarin Glucuronate [periplasm]

523. S-4-Hydroxywarfarin diffusion extracellular to periplasm
   S-4-Hydroxywarfarin [extracellular space] <=> S-4-Hydroxywarfarin [periplasm]

524. S-6-Hydroxywarfarin Glucuronate diffusion extracellular to periplasm
   S-6-Hydroxywarfarin Glucuronate [extracellular space] <=> S-6-Hydroxywarfarin Glucuronate [periplasm]

525. S-6-Hydroxywarfarin diffusion extracellular to periplasm
   S-6-Hydroxywarfarin [extracellular space] <=> S-6-Hydroxywarfarin [periplasm]

526. N-(2-Methyl-3-Chlorophenyl)-Anthranilic Acid diffusion extracellular to periplasm
   N-(2-Methyl-3-Chlorophenyl)-Anthranilic Acid [extracellular space] <=> N-(2-Methyl-3-Chlorophenyl)-Anthranilic Acid [periplasm]

527. Taurine diffusion extracellular to periplasm
   Taurine [extracellular space] <=> Taurine [periplasm]

528. Taurocholate diffusion extracellular to periplasm
   taurocholate [extracellular space] <=> taurocholate [periplasm]

529. taurochenodeoxycholate diffusion extracellular to periplasm
   taurochenodeoxycholate [extracellular space] <=> taurochenodeoxycholate [periplasm]

530. Taurodeoxycholic acid diffusion extracellular to periplasm
   Taurodeoxycholic acid [extracellular space] <=> Taurodeoxycholic acid [periplasm]

531. Troglitazone Glucuronide diffusion extracellular to periplasm
   Troglitazone Glucuronide [extracellular space] <=> Troglitazone Glucuronide [periplasm]

532. Troglitazone diffusion extracellular to periplasm
   Troglitazone [extracellular space] <=> Troglitazone [periplasm]

533. thiomethyl-sulphoxide-conjugate-acetaminophen diffusion extracellular to periplasm
   thiomethyl-sulphoxide-conjugate-acetaminophen [extracellular space] <=> thiomethyl-sulphoxide-conjugate-acetaminophen [periplasm]

534. Thymidine diffusion extracellular to periplasm
   Thymidine [extracellular space] <=> Thymidine [periplasm]

535. Thymidine Transport in via Proton Symport Reversible, periplasmatic
   H+ [periplasm] + Thymidine [periplasm] <=> H+ [cytosol] + Thymidine [cytosol]

536. Tolfenamic Acid 1A diffusion extracellular to periplasm
   Tolfenamic Acid 1A [extracellular space] <=> Tolfenamic Acid 1A [periplasm]

537. Tolfenamic Acid 1B diffusion extracellular to periplasm
   Tolfenamic Acid 1B [extracellular space] <=> Tolfenamic Acid 1B [periplasm]

538. Tolfenamic Acid 1X diffusion extracellular to periplasm
   Tolfenamic Acid 1X [extracellular space] <=> Tolfenamic Acid 1X [periplasm]

539. Tolfenamic Acid 2A diffusion extracellular to periplasm
   Tolfenamic Acid 2A [extracellular space] <=> Tolfenamic Acid 2A [periplasm]

540. Tolfenamic Acid 2 diffusion extracellular to periplasm
   Tolfenamic Acid 2 [extracellular space] <=> Tolfenamic Acid 2 [periplasm]

541. Tolfenamic Acid 3 diffusion extracellular to periplasm
   Tolfenamic Acid 3 [extracellular space] <=> Tolfenamic Acid 3 [periplasm]

542. Tolfenamic Acid 4 diffusion extracellular to periplasm
   Tolfenamic Acid 4 [extracellular space] <=> Tolfenamic Acid 4 [periplasm]

543. N-(2-Hydroxymethyl-3-Chlorophenyl)-Anthranilic Acid  diffusion extracellular to periplasm
   N-(2-Hydroxymethyl-3-Chlorophenyl)-Anthranilic Acid [extracellular space] <=> N-(2-Hydroxymethyl-3-Chlorophenyl)-Anthranilic Acid [periplasm]

544. N-(2-Hydroxymethyl-3-Chloro-4-Hydroxyphenyl)-Anthranilic Acid  diffusion extracellular to periplasm
   N-(2-Hydroxymethyl-3-Chloro-4-Hydroxyphenyl)-Anthranilic Acid [extracellular space] <=> N-(2-Hydroxymethyl-3-Chloro-4-Hydroxyphenyl)-Anthranilic Acid [periplasm]

545. N-(2-Formyl-3-Chlorophenyl) Anthranilic Acid  diffusion extracellular to periplasm
   N-(2-Formyl-3-Chlorophenyl) Anthranilic Acid [extracellular space] <=> N-(2-Formyl-3-Chlorophenyl) Anthranilic Acid [periplasm]

546. Tolfenamic Acid M4A diffusion extracellular to periplasm
   Tolfenamic Acid M4A [extracellular space] <=> Tolfenamic Acid M4A [periplasm]

547. N-(2-Methyl-3- Chloro-4-Hydroxyphenyl)-Anthranilic Acid  diffusion extracellular to periplasm
   N-(2-Methyl-3- Chloro-4-Hydroxyphenyl)-Anthranilic Acid [extracellular space] <=> N-(2-Methyl-3- Chloro-4-Hydroxyphenyl)-Anthranilic Acid [periplasm]

548. Tolfenamic Acid M5A diffusion extracellular to periplasm
   Tolfenamic Acid M5A [extracellular space] <=> Tolfenamic Acid M5A [periplasm]

549. Tolfenamic Acid M5B diffusion extracellular to periplasm
   Tolfenamic Acid M5B [extracellular space] <=> Tolfenamic Acid M5B [periplasm]

550. N-(2-Methyl-3-Chloro-5-Hydroxyphenyl)-Anthranilic Acid  diffusion extracellular to periplasm
   N-(2-Methyl-3-Chloro-5-Hydroxyphenyl)-Anthranilic Acid [extracellular space] <=> N-(2-Methyl-3-Chloro-5-Hydroxyphenyl)-Anthranilic Acid [periplasm]

551. N-(2-Carboxy-3-Chlorophenyl)-Anthranilic Acid  diffusion extracellular to periplasm
   N-(2-Carboxy-3-Chlorophenyl)-Anthranilic Acid [extracellular space] <=> N-(2-Carboxy-3-Chlorophenyl)-Anthranilic Acid [periplasm]

552. N-(2-Methyl-3-Chloro-4-Metoxyphenyl)-Anthranilic Acid  diffusion extracellular to periplasm
   N-(2-Methyl-3-Chloro-4-Metoxyphenyl)-Anthranilic Acid [extracellular space] <=> N-(2-Methyl-3-Chloro-4-Metoxyphenyl)-Anthranilic Acid [periplasm]

553. Tolfenamic Acid diffusion extracellular to periplasm
   Tolfenamic Acid [extracellular space] <=> Tolfenamic Acid [periplasm]

554. Telmisartan Glucuronide diffusion extracellular to periplasm
   Telmisartan Glucuronide [extracellular space] <=> Telmisartan Glucuronide [periplasm]

555. Telmisartan diffusion extracellular to periplasm
   Telmisartan [extracellular space] <=> Telmisartan [periplasm]

556. thiomethyl-conjugate-acetaminophen diffusion extracellular to periplasm
   thiomethyl-conjugate-acetaminophen [extracellular space] <=> thiomethyl-conjugate-acetaminophen [periplasm]

557. Tolcapone N-Acetyl Amino Glucuronide diffusion extracellular to periplasm
   Tolcapone N-Acetyl Amino Glucuronide [extracellular space] <=> Tolcapone N-Acetyl Amino Glucuronide [periplasm]

558. Tolcapone N-Acetyl Amino Metabolite diffusion extracellular to periplasm
   Tolcapone N-Acetyl Amino Metabolite [extracellular space] <=> Tolcapone N-Acetyl Amino Metabolite [periplasm]

559. Tolcapone Amine Glucuronide diffusion extracellular to periplasm
   Tolcapone Amine Glucuronide [extracellular space] <=> Tolcapone Amine Glucuronide [periplasm]

560. Tolcapone Amine Derivative diffusion extracellular to periplasm
   Tolcapone Amine Derivative [extracellular space] <=> Tolcapone Amine Derivative [periplasm]

561. Tolcapone 3-Beta-D-Glucuronide diffusion extracellular to periplasm
   Tolcapone 3-Beta-D-Glucuronide [extracellular space] <=> Tolcapone 3-Beta-D-Glucuronide [periplasm]

562. Tolcapone?Ñ?è diffusion extracellular to periplasm
   Tolcapone [extracellular space] <=> Tolcapone [periplasm]

563. Tempol Hydroxylamine diffusion extracellular to periplasm
   Tempol Hydroxylamine [extracellular space] <=> Tempol Hydroxylamine [periplasm]

564. Tempol 1-O-Glucuronide And 4-O-Glucoside diffusion extracellular to periplasm
   Tempol 1-O-Glucuronide And 4-O-Glucoside [extracellular space] <=> Tempol 1-O-Glucuronide And 4-O-Glucoside [periplasm]

565. Tempol 4-O-Glucuronide diffusion extracellular to periplasm
   Tempol 4-O-Glucuronide [extracellular space] <=> Tempol 4-O-Glucuronide [periplasm]

566. Tempol 4-O-Glucoside diffusion extracellular to periplasm
   Tempol 4-O-Glucoside [extracellular space] <=> Tempol 4-O-Glucoside [periplasm]

567. L-tryptophan diffusion extracellular to periplasm
   L-tryptophan [extracellular space] <=> L-tryptophan [periplasm]

568. L-tryptophan reversible transport via proton symport, periplasmatic
   H+ [periplasm] + L-tryptophan [periplasm] <=> H+ [cytosol] + L-tryptophan [cytosol]

569. thiomethyl-sulphoxide-acetaminophen-glucuronide diffusion extracellular to periplasm
   thiomethyl-sulphoxide-acetaminophen-glucuronide [extracellular space] <=> thiomethyl-sulphoxide-acetaminophen-glucuronide [periplasm]

570. thiosulfate(2-) diffusion extracellular to periplasm
   thiosulfate(2-) [extracellular space] <=> thiosulfate(2-) [periplasm]

571. thiosulfate transport via ABC system, periplasmatic, EC 3.6.3.25
   ATP [cytosol] + H2O [cytosol] + thiosulfate(2-) [periplasm] => ADP [cytosol] + H+ [cytosol] + phosphate [cytosol] + thiosulfate(2-) [cytosol]

572. Tyr-194 of apo-glycogenin protein (primer for glycogen synthesis) diffusion extracellular to periplasm
   Tyr-194 of apo-glycogenin protein (primer for glycogen synthesis) [extracellular space] <=> Tyr-194 of apo-glycogenin protein (primer for glycogen synthesis) [periplasm]

573. uracil diffusion extracellular to periplasm
   uracil [extracellular space] <=> uracil [periplasm]

574. uracil transport in via proton symport, periplasmatic
   H+ [periplasm] + uracil [periplasm] => H+ [cytosol] + uracil [cytosol]

575. Urea diffusion extracellular to periplasm
   Urea [extracellular space] <=> Urea [periplasm]

576. Urea Transport via Facilitate Diffusion, periplasmatic
   Urea [periplasm] <=> Urea [cytosol]

577. Uridine diffusion extracellular to periplasm
   Uridine [extracellular space] <=> Uridine [periplasm]

578. Uridine Transport in via Proton Symport Reversible, periplasmatic
   H+ [periplasm] + Uridine [periplasm] <=> H+ [cytosol] + Uridine [cytosol]

579. L-valine diffusion extracellular to periplasm
   L-valine [extracellular space] <=> L-valine [periplasm]

580. L-valine reversible transport via proton symport, periplasmatic
   H+ [periplasm] + L-valine [periplasm] <=> H+ [cytosol] + L-valine [cytosol]

581. Xanthine diffusion extracellular to periplasm
   Xanthine [extracellular space] <=> Xanthine [periplasm]

582. xanthine transport in via proton symport, periplasmatic
   H+ [periplasm] + Xanthine [periplasm] => H+ [cytosol] + Xanthine [cytosol]

583. Xylooligosaccharide, xylotetraose diffusion extracellular to periplasm
   Xylooligosaccharide, xylotetraose [extracellular space] <=> Xylooligosaccharide, xylotetraose [periplasm]

584. Xylotetraose transport via ABC system, periplasmatic
   ATP [cytosol] + H2O [cytosol] + Xylooligosaccharide, xylotetraose [periplasm] => ADP [cytosol] + H+ [cytosol] + phosphate [cytosol] + Xylooligosaccharide, xylotetraose [cytosol]

585. aldehydo-D-xylose diffusion extracellular to periplasm
   aldehydo-D-xylose [extracellular space] <=> aldehydo-D-xylose [periplasm]

586. D-xylose transport via ABC system, periplasmatic
   ATP [cytosol] + H2O [cytosol] + aldehydo-D-xylose [periplasm] => ADP [cytosol] + H+ [cytosol] + phosphate [cytosol] + aldehydo-D-xylose [cytosol]

587. D-Xylose Reversible Transport, periplasmatic
   aldehydo-D-xylose [periplasm] <=> aldehydo-D-xylose [cytosol]

Subsystem: Transport, periplasmatic